Glutathione metabolism in Microbulbifer flavimaris
Subsystem of 1781068.0 (lanl/friendlyNets), a genome-scale metabolic model of Microbulbifer flavimaris. It holds 6 reactions and 14 genes.
The model file names no subsystems; reactions are grouped by the subsystem or pathway that their identifiers have in BiGG, VMH, KEGG or MetaCyc, so a group may be only a fragment of its pathway.

1. gamma-L-Glutamyl-L-cysteine:glycine ligase (ADP-forming), EC 6.3.2.3
   ATP + Glycine + gamma-Glutamylcysteine → ADP + Phosphate + GSH + H+  (cytosol)
   Genes: WP_067084987.1

2. Glutathione:hydrogen-peroxide oxidoreductase, EC 1.11.1.9
   H2O2 + 2 GSH → Oxidized glutathione + 2 H2O  (cytosol)
   Genes: WP_067085560.1

3. glutathione:NADP+ oxidoreductase, EC 1.6.4.2, 1.8.1.7
   NADP + 2 GSH ⇌ NADPH + H+ + Oxidized glutathione  (cytosol)
   Genes: WP_067086530.1

4. glutathione gamma-glutamylaminopeptidase, EC 2.3.2.2, 3.4.19.13
   H2O + GSH ⇌ L-Glutamate + Cys-Gly  (cytosol)
   Genes: WP_197409284.1 or WP_197409276.1 or WP_067083828.1

5. L-Glutamate:L-cysteine gamma-ligase (ADP-forming), EC 6.3.2.2
   L-Glutamate + L-Cysteine + ATP → ADP + Phosphate + H+ + gamma-Glutamylcysteine  (cytosol)
   Genes: WP_067083792.1

6. L-cysteinylglycine dipeptidase, EC 3.4.11.1, 3.4.11.2, 3.4.11.23
   Cys-Gly + H2O ⇌ Glycine + L-Cysteine  (cytosol)
   Genes: WP_067080061.1 or WP_067087338.1 or WP_067080061.1 or WP_067087338.1 or WP_067084197.1 or WP_067086209.1 or WP_067083346.1 or WP_067079829.1 or WP_067085821.1

Genes: WP_067084987.1, WP_067083792.1, WP_067080061.1, WP_067087338.1, WP_067084197.1, WP_067086209.1, WP_067083346.1, WP_067079829.1, WP_067085821.1, WP_067085560.1, WP_197409284.1, WP_197409276.1, WP_067083828.1, WP_067086530.1